A KEGG organism pathway
Organism: Prosthecochloris sp. SCSIO W1103 (Prokaryotes > Bacteria > Chlorobiota > Prosthecochloris)
Derived from the reference map by orthology, which does not show that the pathway is active here.
Only part of this genome's gene assignments is listed here.

Reactions
  Malonyl-CoA + Acyl-carrier protein => Malonyl-[acyl-carrier protein]. Malonyl-CoA + Acyl-carrier protein <=> CoA + Malonyl-[acyl-carrier protein] (R01626, EC 2.3.1.39). Catalysed by [acyl-carrier-protein] S-malonyltransferase: fabD (OO005_00830).
  Apo-[acyl-carrier protein] => Acyl-carrier protein. CoA + Apo-[acyl-carrier protein] <=> Adenosine 3',5'-bisphosphate + Acyl-carrier protein (R01625, EC 2.7.8.7). Catalysed by holo-[acyl-carrier protein] synthase: acpS (OO005_12170).

The pathway described above: Mycolic acid biosynthesis - Prosthecochloris sp. SCSIO W1103
KEGG pathway proi00074
Class: Metabolism > Lipid metabolism
